Transport, Inner Membrane in an organism or community that the file does not name
Subsystem of GintestinalisAssemblageBGS_B (maureencarey/paradigm), a genome-scale metabolic model of an organism or community that the file does not name. It holds 50 reactions and 12 genes.
The model file names no subsystems; reactions are grouped by the subsystem or pathway that their identifiers have in BiGG, VMH, KEGG or MetaCyc, so a group may be only a fragment of its pathway.

reaction | equation | compartment | EC | gene rule | PMID
ISETACabcppc: Isethionate transport via ABC system (periplasm) | ATP [cytoplasm] + H2O [cytoplasm] + Isethionic acid [extracellular] -> ADP [cytoplasm] + H+ [cytoplasm] + Isethionic acid [cytoplasm] + Phosphate [cytoplasm] | several | - | GSB_42048-t26_1-p1 | -
PA141abcppc: Phosphatidate transport via ABC system (n-C14:1, periplasm) | ATP [cytoplasm] + H2O [cytoplasm] + 1,2-ditetradec-7-enoyl-sn-glycerol 3-phosphate [cytoplasm] -> ADP [cytoplasm] + H+ [cytoplasm] + 1,2-ditetradec-7-enoyl-sn-glycerol 3-phosphate [periplasm] + Phosphate [cytoplasm] | several | - | GSB_115052-t26_1-p1 or GSB_154183-t26_1-p1 or GSB_17132-t26_1-p1 | -
PA140abcppc: Phosphatidate transport via ABC system (n-C14:0, periplasm) | ATP [cytoplasm] + H2O [cytoplasm] + 1,2-ditetradecanoyl-sn-glycerol 3-phosphate [cytoplasm] -> ADP [cytoplasm] + H+ [cytoplasm] + 1,2-ditetradecanoyl-sn-glycerol 3-phosphate [periplasm] + Phosphate [cytoplasm] | several | - | GSB_115052-t26_1-p1 or GSB_154183-t26_1-p1 or GSB_17132-t26_1-p1 | -
PA160abcppc: Phosphatidate transport via ABC system (n-C16:0, periplasm) | ATP [cytoplasm] + H2O [cytoplasm] + 1,2-dihexadecanoyl-sn-glycerol 3-phosphate [cytoplasm] -> ADP [cytoplasm] + H+ [cytoplasm] + 1,2-dihexadecanoyl-sn-glycerol 3-phosphate [periplasm] + Phosphate [cytoplasm] | several | - | GSB_115052-t26_1-p1 or GSB_154183-t26_1-p1 or GSB_17132-t26_1-p1 | -
FEENTER2tppc: Enterochelin transport2 via ABC system periplasm | ATP [cytoplasm] + Enterochelin [cytoplasm] + H2O [cytoplasm] -> ADP [cytoplasm] + Enterochelin [extracellular] + H+ [cytoplasm] + Phosphate [cytoplasm] | several | - | GSB_151591-t26_1-p1 | -
PE140abcppc: Phosphatidylethanolamine transport via ABC system (n-C14:0, periplasm) | ATP [cytoplasm] + H2O [cytoplasm] + Phosphatidylethanolamine (ditetradecanoyl, n-C14:0) [cytoplasm] -> ADP [cytoplasm] + H+ [cytoplasm] + Phosphatidylethanolamine (ditetradecanoyl, n-C14:0) [periplasm] + Phosphate [cytoplasm] | several | - | GSB_115052-t26_1-p1 or GSB_154183-t26_1-p1 or GSB_17132-t26_1-p1 | -
NO3abcppc: Nitrate transport via ABC system (periplasm) | ATP [cytoplasm] + H2O [cytoplasm] + Nitrate [extracellular] -> ADP [cytoplasm] + H+ [cytoplasm] + Nitrate [cytoplasm] + Phosphate [cytoplasm] | several | 3.6.3.26 | GSB_17165-t26_1-p1 and GSB_17165-t26_1-p1 | -
PE160abcppc: Phosphatidylethanolamine transport via ABC system (n-C16:0, periplasm) | ATP [cytoplasm] + H2O [cytoplasm] + Phosphatidylethanolamine (dihexadecanoyl, n-C16:0) [cytoplasm] -> ADP [cytoplasm] + H+ [cytoplasm] + Phosphatidylethanolamine (dihexadecanoyl, n-C16:0) [periplasm] + Phosphate [cytoplasm] | several | - | GSB_115052-t26_1-p1 or GSB_154183-t26_1-p1 or GSB_17132-t26_1-p1 | -
CRO4abcppc: Chromate transport via ABC system (periplasm) | ATP [cytoplasm] + Chromate [extracellular] + H2O [cytoplasm] -> ADP [cytoplasm] + Chromate [cytoplasm] + H+ [cytoplasm] + Phosphate [cytoplasm] | several | - | GSB_42048-t26_1-p1 | -
PG160abcppc: Phosphatidylglycerol transport via ABC system (n-C16:0, periplasm) | ATP [cytoplasm] + H2O [cytoplasm] + Phosphatidylglycerol (dihexadecanoyl, n-C16:0) [cytoplasm] -> ADP [cytoplasm] + H+ [cytoplasm] + Phosphatidylglycerol (dihexadecanoyl, n-C16:0) [periplasm] + Phosphate [cytoplasm] | several | - | GSB_115052-t26_1-p1 or GSB_154183-t26_1-p1 or GSB_17132-t26_1-p1 | -
PE161abcppc: Phosphatidylethanolamine transport via ABC system (n-C16:1, periplasm) | ATP [cytoplasm] + H2O [cytoplasm] + Phosphatidylethanolamine (dihexadec-9enoyl, n-C16:1) [cytoplasm] -> ADP [cytoplasm] + H+ [cytoplasm] + Phosphatidylethanolamine (dihexadec-9enoyl, n-C16:1) [periplasm] + Phosphate [cytoplasm] | several | - | GSB_115052-t26_1-p1 or GSB_154183-t26_1-p1 or GSB_17132-t26_1-p1 | -
PGP120abcppc: Phosphatidylglycerophosphate transport via ABC system (n-C12:0, periplasm) | ATP [cytoplasm] + H2O [cytoplasm] + Phosphatidylglycerophosphate (didodecanoyl, n-C12:0) [cytoplasm] -> ADP [cytoplasm] + H+ [cytoplasm] + Phosphatidylglycerophosphate (didodecanoyl, n-C12:0) [periplasm] + Phosphate [cytoplasm] | several | - | GSB_115052-t26_1-p1 or GSB_154183-t26_1-p1 or GSB_17132-t26_1-p1 | -
PG120abcppc: Phosphatidylglycerol transport via ABC system (n-C12:0, periplasm) | ATP [cytoplasm] + H2O [cytoplasm] + Phosphatidylglycerol (didodecanoyl, n-C12:0) [cytoplasm] -> ADP [cytoplasm] + H+ [cytoplasm] + Phosphatidylglycerol (didodecanoyl, n-C12:0) [periplasm] + Phosphate [cytoplasm] | several | - | GSB_115052-t26_1-p1 or GSB_154183-t26_1-p1 or GSB_17132-t26_1-p1 | -
PGP141abcppc: Phosphatidylglycerophosphate transport via ABC system (n-C14:1, periplasm) | ATP [cytoplasm] + H2O [cytoplasm] + Phosphatidylglycerophosphate (ditetradec-7-enoyl, n-C14:1) [cytoplasm] -> ADP [cytoplasm] + H+ [cytoplasm] + Phosphatidylglycerophosphate (ditetradec-7-enoyl, n-C14:1) [periplasm] + Phosphate [cytoplasm] | several | - | GSB_115052-t26_1-p1 or GSB_154183-t26_1-p1 or GSB_17132-t26_1-p1 | -
PG140abcppc: Phosphatidylglycerol transport via ABC system (n-C14:0, periplasm) | ATP [cytoplasm] + H2O [cytoplasm] + Phosphatidylglycerol (ditetradecanoyl, n-C14:0) [cytoplasm] -> ADP [cytoplasm] + H+ [cytoplasm] + Phosphatidylglycerol (ditetradecanoyl, n-C14:0) [periplasm] + Phosphate [cytoplasm] | several | - | GSB_115052-t26_1-p1 or GSB_154183-t26_1-p1 or GSB_17132-t26_1-p1 | -
PG181abcppc: Phosphatidylglycerol transport via ABC system (n-C18:1, periplasm) | ATP [cytoplasm] + H2O [cytoplasm] + Phosphatidylglycerol (dioctadec-11-enoyl, n-C18:1) [cytoplasm] -> ADP [cytoplasm] + H+ [cytoplasm] + Phosphatidylglycerol (dioctadec-11-enoyl, n-C18:1) [periplasm] + Phosphate [cytoplasm] | several | - | GSB_115052-t26_1-p1 or GSB_154183-t26_1-p1 or GSB_17132-t26_1-p1 | -
PGP161abcppc: Phosphatidylglycerophosphate transport via ABC system (n-C16:1, periplasm) | ATP [cytoplasm] + H2O [cytoplasm] + Phosphatidylglycerophosphate (dihexadec-9-enoyl, n-C16:1) [cytoplasm] -> ADP [cytoplasm] + H+ [cytoplasm] + Phosphatidylglycerophosphate (dihexadec-9-enoyl, n-C16:1) [periplasm] + Phosphate [cytoplasm] | several | - | GSB_115052-t26_1-p1 or GSB_154183-t26_1-p1 or GSB_17132-t26_1-p1 | -
PGP180abcppc: Phosphatidylglycerophosphate transport via ABC system (n-C18:0, periplasm) | ATP [cytoplasm] + H2O [cytoplasm] + Phosphatidylglycerophosphate (dioctadecanoyl, n-C18:0) [cytoplasm] -> ADP [cytoplasm] + H+ [cytoplasm] + Phosphatidylglycerophosphate (dioctadecanoyl, n-C18:0) [periplasm] + Phosphate [cytoplasm] | several | - | GSB_115052-t26_1-p1 or GSB_154183-t26_1-p1 or GSB_17132-t26_1-p1 | -
K2L4Aabcppc: KDO(2)-lipid IV A transport via ABC system (periplasm) | ATP [cytoplasm] + H2O [cytoplasm] + KDO(2)-lipid IV(A) [cytoplasm] -> ADP [cytoplasm] + H+ [cytoplasm] + KDO(2)-lipid IV(A) [extracellular] + Phosphate [cytoplasm] | several | - | GSB_115052-t26_1-p1 or GSB_154183-t26_1-p1 or GSB_17132-t26_1-p1 | -
PS181abcppc: Phosphatidylserine transport via ABC system (n-C18:1, periplasm) | ATP [cytoplasm] + H2O [cytoplasm] + Phosphatidylserine (dioctadec-11-enoyl, n-C18:1) [cytoplasm] -> ADP [cytoplasm] + H+ [cytoplasm] + Phosphate [cytoplasm] + Phosphatidylserine (dioctadec-11-enoyl, n-C18:1) [periplasm] | several | - | GSB_17132-t26_1-p1 | -
PS140abcppc: Phosphatidylserine transport via ABC system (n-C14:0, periplasm) | ATP [cytoplasm] + H2O [cytoplasm] + Phosphatidylserine (ditetradecanoyl, n-C14:0) [cytoplasm] -> ADP [cytoplasm] + H+ [cytoplasm] + Phosphate [cytoplasm] + Phosphatidylserine (ditetradecanoyl, n-C14:0) [periplasm] | several | - | GSB_17132-t26_1-p1 | -
PS180abcppc: Phosphatidylserine transport via ABC system (n-C18:0, periplasm) | ATP [cytoplasm] + H2O [cytoplasm] + Phosphatidylserine (dioctadecanoyl, n-C18:0) [cytoplasm] -> ADP [cytoplasm] + H+ [cytoplasm] + Phosphate [cytoplasm] + Phosphatidylserine (dioctadecanoyl, n-C18:0) [periplasm] | several | - | GSB_17132-t26_1-p1 | -
SO3abcppc: Sulfite transport via ABC system (periplasm) | ATP [cytoplasm] + H2O [cytoplasm] + Sulfite [extracellular] -> ADP [cytoplasm] + H+ [cytoplasm] + Phosphate [cytoplasm] + Sulfite [cytoplasm] | several | - | GSB_42048-t26_1-p1 | -
PG161abcppc: Phosphatidylglycerol transport via ABC system (n-C16:1, periplasm) | ATP [cytoplasm] + H2O [cytoplasm] + Phosphatidylglycerol (dihexadec-9-enoyl, n-C16:1) [cytoplasm] -> ADP [cytoplasm] + H+ [cytoplasm] + Phosphatidylglycerol (dihexadec-9-enoyl, n-C16:1) [periplasm] + Phosphate [cytoplasm] | several | - | GSB_115052-t26_1-p1 or GSB_154183-t26_1-p1 or GSB_17132-t26_1-p1 | -
PGP160abcppc: Phosphatidylglycerophosphate transport via ABC system (n-C16:0, periplasm) | ATP [cytoplasm] + H2O [cytoplasm] + Phosphatidylglycerophosphate (dihexadecanoyl, n-C16:0) [cytoplasm] -> ADP [cytoplasm] + H+ [cytoplasm] + Phosphatidylglycerophosphate (dihexadecanoyl, n-C16:0) [periplasm] + Phosphate [cytoplasm] | several | - | GSB_115052-t26_1-p1 or GSB_154183-t26_1-p1 or GSB_17132-t26_1-p1 | -
CRNDabcppc: D-carnitine transport via ABC system (periplasm) | ATP [cytoplasm] + D-Carnitine [extracellular] + H2O [cytoplasm] -> ADP [cytoplasm] + D-Carnitine [cytoplasm] + H+ [cytoplasm] + Phosphate [cytoplasm] | several | - | GSB_113876-t26_1-p1 or GSB_150741-t26_1-p1 or GSB_8227-t26_1-p1 | -
PGP181abcppc: Phosphatidylglycerophosphate transport via ABC system (n-C18:1, periplasm) | ATP [cytoplasm] + H2O [cytoplasm] + Phosphatidylglycerophosphate (dioctadec-11-enoyl, n-C18:1) [cytoplasm] -> ADP [cytoplasm] + H+ [cytoplasm] + Phosphatidylglycerophosphate (dioctadec-11-enoyl, n-C18:1) [periplasm] + Phosphate [cytoplasm] | several | - | GSB_115052-t26_1-p1 or GSB_154183-t26_1-p1 or GSB_17132-t26_1-p1 | -
PS120abcppc: Phosphatidylserine transport via ABC system (n-C12:0, periplasm) | ATP [cytoplasm] + H2O [cytoplasm] + Phosphatidylserine (didodecanoyl, n-C12:0) [cytoplasm] -> ADP [cytoplasm] + H+ [cytoplasm] + Phosphate [cytoplasm] + Phosphatidylserine (didodecanoyl, n-C12:0) [periplasm] | several | - | GSB_17132-t26_1-p1 | -
PS160abcppc: Phosphatidylserine transport via ABC system (n-C16:0, periplasm) | ATP [cytoplasm] + H2O [cytoplasm] + Phosphatidylserine (dihexadecanoyl, n-C16:0) [cytoplasm] -> ADP [cytoplasm] + H+ [cytoplasm] + Phosphate [cytoplasm] + Phosphatidylserine (dihexadecanoyl, n-C16:0) [periplasm] | several | - | GSB_17132-t26_1-p1 | -
MANGLYCptsppc: 2-O-alpha-mannosyl-D-glycerate transport via PEP:Pyr PTS (periplasm) | 2(alpha-D-Mannosyl)-D-glycerate [extracellular] + Phosphoenolpyruvate [cytoplasm] -> 2(alpha-D-Mannosyl-6-phosphate)-D-glycerate [cytoplasm] + Pyruvate [cytoplasm] | several | - | GSB_9909-t26_1-p1 | -
ASCBptsppc: L-ascorbate transport via PEP:Pyr PTS (periplasm) | L-Ascorbate [extracellular] + Phosphoenolpyruvate [cytoplasm] -> L-ascorbate-6-phosphate [cytoplasm] + Pyruvate [cytoplasm] | several | - | GSB_9909-t26_1-p1 | -
PS141abcppc: Phosphatidylserine transport via ABC system (n-C14:1, periplasm) | ATP [cytoplasm] + H2O [cytoplasm] + Phosphatidylserine (ditetradec-7-enoyl, n-C14:1) [cytoplasm] -> ADP [cytoplasm] + H+ [cytoplasm] + Phosphate [cytoplasm] + Phosphatidylserine (ditetradec-7-enoyl, n-C14:1) [periplasm] | several | - | GSB_17132-t26_1-p1 | -
PS161abcppc: Phosphatidylserine transport via ABC system (n-C16:1, periplasm) | ATP [cytoplasm] + H2O [cytoplasm] + Phosphatidylserine (dihexadec-9-enoyl, n-C16:1) [cytoplasm] -> ADP [cytoplasm] + H+ [cytoplasm] + Phosphate [cytoplasm] + Phosphatidylserine (dihexadec-9-enoyl, n-C16:1) [periplasm] | several | - | GSB_17132-t26_1-p1 | -
14GLUCANabcppc: 1,4-alpha-D-glucan transport via ABC system (periplasm) | 1,4-alpha-D-glucan [extracellular] + ATP [cytoplasm] + H2O [cytoplasm] -> 1,4-alpha-D-glucan [cytoplasm] + ADP [cytoplasm] + H+ [cytoplasm] + Phosphate [cytoplasm] | several | - | GSB_7662-t26_1-p1 | -
ACMUMptsppc: N-acetylmuramate transport via PEP:Pyr PTS (periplasm) | N-Acetylmuramate [extracellular] + Phosphoenolpyruvate [cytoplasm] -> N-acetylmuramate 6-phosphate [cytoplasm] + Pyruvate [cytoplasm] | several | - | GSB_9909-t26_1-p1 | -
PA120abcppc: Phosphatidate transport via ABC system (n-C12:0, periplasm) | ATP [cytoplasm] + H2O [cytoplasm] + 1,2-didodecanoyl-sn-glycerol 3-phosphate [cytoplasm] -> ADP [cytoplasm] + H+ [cytoplasm] + 1,2-didodecanoyl-sn-glycerol 3-phosphate [periplasm] + Phosphate [cytoplasm] | several | - | GSB_115052-t26_1-p1 or GSB_154183-t26_1-p1 or GSB_17132-t26_1-p1 | -
BUTSO3abcppc: Butanesulfonate transport via ABC system (periplasm) | ATP [cytoplasm] + Butanesulfonate [extracellular] + H2O [cytoplasm] -> ADP [cytoplasm] + Butanesulfonate [cytoplasm] + H+ [cytoplasm] + Phosphate [cytoplasm] | several | - | GSB_42048-t26_1-p1 | -
PA180abcppc: Phosphatidate transport via ABC system (n-C18:0, periplasm) | ATP [cytoplasm] + H2O [cytoplasm] + 1,2-dioctadecanoyl-sn-glycerol 3-phosphate [cytoplasm] -> ADP [cytoplasm] + H+ [cytoplasm] + 1,2-dioctadecanoyl-sn-glycerol 3-phosphate [periplasm] + Phosphate [cytoplasm] | several | - | GSB_115052-t26_1-p1 or GSB_154183-t26_1-p1 or GSB_17132-t26_1-p1 | -
PA181abcppc: Phosphatidate transport via ABC system (n-C18:1, periplasm) | ATP [cytoplasm] + H2O [cytoplasm] + 1,2-dioctadec-11-enoyl-sn-glycerol 3-phosphate [cytoplasm] -> ADP [cytoplasm] + H+ [cytoplasm] + 1,2-dioctadec-11-enoyl-sn-glycerol 3-phosphate [periplasm] + Phosphate [cytoplasm] | several | - | GSB_115052-t26_1-p1 or GSB_154183-t26_1-p1 or GSB_17132-t26_1-p1 | -
PE120abcppc: Phosphatidylethanolamine transport via ABC system (n-C12:0, periplasm) | ATP [cytoplasm] + H2O [cytoplasm] + Phosphatidylethanolamine (didodecanoyl, n-C12:0) [cytoplasm] -> ADP [cytoplasm] + H+ [cytoplasm] + Phosphatidylethanolamine (didodecanoyl, n-C12:0) [periplasm] + Phosphate [cytoplasm] | several | - | GSB_115052-t26_1-p1 or GSB_154183-t26_1-p1 or GSB_17132-t26_1-p1 | -
PE180abcppc: Phosphatidylethanolamine transport via ABC system (n-C18:0, periplasm) | ATP [cytoplasm] + H2O [cytoplasm] + Phosphatidylethanolamine (dioctadecanoyl, n-C18:0) [cytoplasm] -> ADP [cytoplasm] + H+ [cytoplasm] + Phosphatidylethanolamine (dioctadecanoyl, n-C18:0) [periplasm] + Phosphate [cytoplasm] | several | - | GSB_115052-t26_1-p1 or GSB_154183-t26_1-p1 or GSB_17132-t26_1-p1 | -
PE181abcppc: Phosphatidylethanolamine transport via ABC system (n-C18:1, periplasm) | ATP [cytoplasm] + H2O [cytoplasm] + Phosphatidylethanolamine (dioctadec-11-enoyl, n-C18:1) [cytoplasm] -> ADP [cytoplasm] + H+ [cytoplasm] + Phosphatidylethanolamine (dioctadec-11-enoyl, n-C18:1) [periplasm] + Phosphate [cytoplasm] | several | - | GSB_115052-t26_1-p1 or GSB_154183-t26_1-p1 or GSB_17132-t26_1-p1 | -
CHTBSptsppc: Chitobiose transport via PEP:Pyr PTS (periplasm) | N,N'-diacetylchitobiose [extracellular] + Phosphoenolpyruvate [cytoplasm] -> Diacetylchitobiose-6-phosphate [cytoplasm] + Pyruvate [cytoplasm] | several | - | GSB_9909-t26_1-p1 | -
PG141abcppc: Phosphatidylglycerol transport via ABC system (n-C14:1, periplasm) | ATP [cytoplasm] + H2O [cytoplasm] + Phosphatidylglycerol (ditetradec-7-enoyl, n-C14:1) [cytoplasm] -> ADP [cytoplasm] + H+ [cytoplasm] + Phosphatidylglycerol (ditetradec-7-enoyl, n-C14:1) [periplasm] + Phosphate [cytoplasm] | several | - | GSB_115052-t26_1-p1 or GSB_154183-t26_1-p1 or GSB_17132-t26_1-p1 | -
PG180abcppc: Phosphatidylglycerol transport via ABC system (n-C18:0, periplasm) | ATP [cytoplasm] + H2O [cytoplasm] + Phosphatidylglycerol (dioctadecanoyl, n-C18:0) [cytoplasm] -> ADP [cytoplasm] + H+ [cytoplasm] + Phosphatidylglycerol (dioctadecanoyl, n-C18:0) [periplasm] + Phosphate [cytoplasm] | several | - | GSB_115052-t26_1-p1 or GSB_154183-t26_1-p1 or GSB_17132-t26_1-p1 | -
ALAALAabcppc: D-alanyl-D-alanine (DalaDala) transport via ABC system (periplasm) | D-Alanyl-D-alanine [extracellular] + ATP [cytoplasm] + H2O [cytoplasm] -> ADP [cytoplasm] + D-Alanyl-D-alanine [cytoplasm] + H+ [cytoplasm] + Phosphate [cytoplasm] | several | - | GSB_152851-t26_1-p1 | -
SALCHS4abcppc: Salmochelin S4 transport via ABC system periplasm | ATP [cytoplasm] + H2O [cytoplasm] + Salmochelin-S4 [cytoplasm] -> ADP [cytoplasm] + H+ [cytoplasm] + Phosphate [cytoplasm] + Salmochelin-S4 [extracellular] | several | - | GSB_151591-t26_1-p1 | -
PGP140abcppc: Phosphatidylglycerophosphate transport via ABC system (n-C14:0, periplasm) | ATP [cytoplasm] + H2O [cytoplasm] + Phosphatidylglycerophosphate (ditetradecanoyl, n-C14:0) [cytoplasm] -> ADP [cytoplasm] + H+ [cytoplasm] + Phosphatidylglycerophosphate (ditetradecanoyl, n-C14:0) [periplasm] + Phosphate [cytoplasm] | several | - | GSB_115052-t26_1-p1 or GSB_154183-t26_1-p1 or GSB_17132-t26_1-p1 | -
PA161abcppc: Phosphatidate transport via ABC system (n-C16:1, periplasm) | ATP [cytoplasm] + H2O [cytoplasm] + 1,2-dihexadec-9-enoyl-sn-glycerol 3-phosphate [cytoplasm] -> ADP [cytoplasm] + H+ [cytoplasm] + 1,2-dihexadec-9-enoyl-sn-glycerol 3-phosphate [periplasm] + Phosphate [cytoplasm] | several | - | GSB_115052-t26_1-p1 or GSB_154183-t26_1-p1 or GSB_17132-t26_1-p1 | -
PE141abcppc: Phosphatidylethanolamine transport via ABC system (n-C14:1, periplasm) | ATP [cytoplasm] + H2O [cytoplasm] + Phosphatidylethanolamine (ditetradec-7-enoyl, n-C14:1) [cytoplasm] -> ADP [cytoplasm] + H+ [cytoplasm] + Phosphatidylethanolamine (ditetradec-7-enoyl, n-C14:1) [periplasm] + Phosphate [cytoplasm] | several | - | GSB_115052-t26_1-p1 or GSB_154183-t26_1-p1 or GSB_17132-t26_1-p1 | -